Path2Models BMID000000140400: Valine, leucine and isoleucine degradation
Organism: Eubacterium limosum (strain KIST612)
17 reactions and 32 genes.
The model assigns no subsystems; reactions are grouped by the KEGG pathway of their KEGG reaction, so a group may be only a fragment of its pathway. Arrows are two-way because the pipeline did not curate directions.

1. Acetyl-CoA:acetyl-CoA C-acetyltransferase (MNXR341_i), EC 2.3.1.16, 2.3.1.9
   CoA + acetoacetyl-CoA(4-) <=> 2 acetyl-CoA(4-)  (intracellular)
   Genes: ELI_0537
   KEGG R00238

2. 2-methylpropanoyl-CoA:(acceptor) 2,3-oxidoreductase (MNXR59384_i), EC 1.3.8.1, 1.3.8.7, 1.3.99.-, 1.3.99.12
   AH2 + methacrylyl-CoA <=> isobutyryl-CoA + an oxidized electron acceptor  (intracellular)
   Genes: ELI_0540
   KEGG R02661

3. (S)-2-methylbutanoyl-CoA:acceptor 2,3-oxidoreductase (MNXR57763_i), EC 1.3.8.1, 1.3.8.7, 1.3.99.12, 1.3.99.2, 1.3.99.3
   AH2 + 2-methylbut-2-enoyl-CoA <=> 2-methylbutanoyl-CoA + an oxidized electron acceptor  (intracellular)
   Genes: ELI_0540
   KEGG R03172

4. (S)-2-methylbutanoyl-CoA:enzyme N6-(dihydrolipoyl)lysine S-(2-methylbutanoyl)transferase (MNXR59455_i), EC 2.3.1.168
   dihydrolipoylprotein + 2-methylbutanoyl-CoA <=> CoA + [Dihydrolipoyllysine-residue (2-methylpropanoyl)transferase] S-(2-methylbutanoyl)dihydrolipoyllysine  (intracellular)
   Genes: ELI_0377 or ELI_1125
   KEGG R03174

5. R07604 (MNXR60448_i), EC 1.2.4.4
   H(+) + [Dihydrolipoyllysine-residue (2-methylpropanoyl)transferase] S-(2-methylbutanoyl)dihydrolipoyllysine + Thiamine diphosphate <=> 2-Methyl-1-hydroxybutyl-TPP + Enzyme N6-(lipoyl)lysine  (intracellular)
   Genes: ELI_0377 or ELI_1125
   KEGG R07604

6. R07603 (MNXR60447_i), EC 1.2.4.4
   2 H(+) + (S)-3-methyl-2-oxovalerate + Thiamine diphosphate <=> CO(2) + 2-Methyl-1-hydroxybutyl-TPP  (intracellular)
   Genes: ELI_0377 or ELI_1125
   KEGG R07603

7. 3-methyl-2-oxobutanoate:ferredoxin oxidoreductase (decarboxylating;CoA-2-methylpropanoylating) (MNXR57134_i), EC 1.2.7.7
   H(+) + CO(2) + reduced ferredoxin + isobutyryl-CoA <=> CoA + oxidized ferredoxin + 3-methyl-2-oxobutanoate  (intracellular)
   Genes: MetaCyc_GH0C_277_MONOMER
   KEGG R07160

8. L-Valine:2-oxoglutarate aminotransferase (MNXR32586_i), EC 2.6.1.42, 2.6.1.6
   3-methyl-2-oxobutanoate + L-glutamate <=> L-valine zwitterion + 2-oxoglutarate  (intracellular)
   Genes: ELI_0178 or ELI_1801 or ELI_1112 or ELI_3459 or MetaCyc_GH0C_178_MONOMER or MetaCyc_GH0C_1092_MONOMER or MetaCyc_GH0C_1798_MONOMER
   KEGG R01214

9. L-Isoleucine:2-oxoglutarate aminotransferase (MNXR31743_i), EC 2.6.1.42, 2.6.1.67
   2-oxoglutarate + L-isoleucine zwitterion <=> (S)-3-methyl-2-oxovalerate + L-glutamate  (intracellular)
   Genes: ELI_0178 or ELI_1801 or ELI_3459 or MetaCyc_GH0C_178_MONOMER or MetaCyc_GH0C_1092_MONOMER or MetaCyc_GH0C_1798_MONOMER
   KEGG R02199

10. L-Isoleucine:oxygen oxidoreductase (deaminating) (MNXR5949_i), EC 1.4.3.2
   H2O + L-isoleucine zwitterion + dioxygen <=> NH4(+) + hydrogen peroxide + (S)-3-methyl-2-oxovalerate  (intracellular)
   Genes: ELI_0178 or ELI_1801
   KEGG R02197

11. (3R)-beta-leucine:NAD+ oxidoreductase(deaminating) (MNXR15507_i), EC 1.4.1.9
   H2O + (3R)-beta-leucine zwitterion + NAD(+) <=> H(+) + NADH(2-) + NH4(+) + 3-oxo-4-methylpentanoate  (intracellular)
   Genes: ELI_3459
   KEGG R03960

12. enzyme N6-(dihydrolipoyl)lysine:NAD+ oxidoreductase (MNXR60456_i), EC 1.8.1.4
   H(+) + NADH(2-) + Enzyme N6-(lipoyl)lysine <=> dihydrolipoylprotein + NAD(+)  (intracellular)
   Genes: ELI_0377 or ELI_1125 or ELI_0790 or ELI_0791 or ELI_3453 or ELI_3454 or ELI_3455 or ELI_3456 or ELI_1122 or ELI_1123 or ELI_1124 or ELI_0277 or ELI_0278 or ELI_0279 or ELI_0280 or ELI_2787 or ELI_2788 or ELI_2789 or ELI_2790
   KEGG R07618

13. L-leucine:NAD+ oxidoreductase (deaminating) (MNXR5732_i), EC 1.4.1.9
   H(+) + NADH(2-) + NH4(+) + 4-methyl-2-oxopentanoate <=> L-leucine zwitterion + H2O + NAD(+)  (intracellular)
   Genes: ELI_3459 or ELI_0178 or ELI_1801 or MetaCyc_GH0C_3523_MONOMER
   KEGG R01088

14. L-Leucine:2-oxoglutarate aminotransferase (MNXR31792_i), EC 2.6.1.42, 2.6.1.6, 2.6.1.67
   4-methyl-2-oxopentanoate + L-glutamate <=> L-leucine zwitterion + 2-oxoglutarate  (intracellular)
   Genes: ELI_0178 or ELI_1801 or ELI_3459 or MetaCyc_GH0C_178_MONOMER or MetaCyc_GH0C_1092_MONOMER or MetaCyc_GH0C_1798_MONOMER
   KEGG R01090

15. L-3-amino-isobutanoate:2-oxoglutarate aminotransferase (MNXR30457_i), EC 2.6.1.22
   2-oxoglutarate + (S)-3-aminoisobutyric acid zwitterion <=> L-glutamate + (S)-methylmalonate semialdehyde  (intracellular)
   Genes: MetaCyc_GH0C_2178_MONOMER
   KEGG R04188

16. 3-Hydroxy-2-methylpropanoate:NAD+ oxidoreductase (MNXR2960_i), EC 1.1.1.31, 1.1.1.35
   3-hydroxy-2-isobutyrate + NAD(+) <=> H(+) + NADH(2-) + (S)-methylmalonate semialdehyde  (intracellular)
   Genes: MetaCyc_GH0C_1575_MONOMER
   KEGG R05066

17. L-Valine:NAD+ oxidoreductase(deaminating) (MNXR14818_i), EC 1.4.1.23, 1.4.1.9
   H(+) + NADH(2-) + NH4(+) + 3-methyl-2-oxobutanoate <=> L-valine zwitterion + H2O + NAD(+)  (intracellular)
   Genes: ELI_3459 or ELI_0178 or ELI_1112 or ELI_1801
   KEGG R01434

Genes: ELI_0377, ELI_1125, ELI_0790, ELI_0791, ELI_3453, ELI_3454, ELI_3455, ELI_3456, ELI_1122, ELI_1123, ELI_1124, ELI_0277, ELI_0278, ELI_0279, ELI_0280, ELI_2787, ELI_2788, ELI_2789, ELI_2790, ELI_0537, ELI_3459, ELI_0178, ELI_1801, MetaCyc_GH0C_3523_MONOMER, ELI_1112, MetaCyc_GH0C_178_MONOMER, MetaCyc_GH0C_1092_MONOMER, MetaCyc_GH0C_1798_MONOMER, ELI_0540, MetaCyc_GH0C_277_MONOMER, MetaCyc_GH0C_2178_MONOMER, MetaCyc_GH0C_1575_MONOMER